Tricarboxylic acid cycle and glyoxylate/dicarboxylate metabolism in Homo sapiens
Subsystem of blankName (saracardoso/Metabolic_Models), a genome-scale metabolic model of Homo sapiens. It holds 47 reactions and 53 genes.

reaction | equation | compartment | EC | gene rule | PMID
MAR04111 | H+ + oxalosuccinate => AKG + CO2 | cytosol | 1.1.1.42 | IDH1 or IDH2 | 16489927, 9866202 Closed in the default model.
MAR04112 | H+ + oxalosuccinate => AKG + CO2 | mitochondria | 1.1.1.42 | IDH1 or IDH2 | 16489927, 9866202 Closed in the default model.
MAR04209 | AKG + H+ + thiamin-PP => 3-carboxy-1-hydroxypropyl-ThPP + CO2 | mitochondria | 1.2.4.2 | OGDH or DHTKD1 or OGDHL | 10676873, 3207422 Closed in the default model.
MAR06413 | 3-carboxy-1-hydroxypropyl-ThPP + lipoamide => S-succinyldihydrolipoamide + thiamin-PP | mitochondria | 1.2.4.2 | OGDH or DHTKD1 or OGDHL | 10676873 Closed in the default model.
MAR06414 | CoA + S-succinyldihydrolipoamide => dihydrolipoamide + succinyl-CoA | mitochondria | 2.3.1.61 | DLST | 8076640, 9620315 Closed in the default model.
MAR03787 | acetoacetate + succinyl-CoA => acetoacetyl-CoA + succinate | mitochondria | 2.8.3.5 | OXCT1 or OXCT2 | 8751852 Closed in the default model.
MAR04147 | CoA + GTP + succinate <=> GDP + Pi + succinyl-CoA | mitochondria | 6.2.1.4 | (SUCLG1 and SUCLG2) or (SUCLA2 and SUCLG1) | 2943604, 3422742, 3956747, 9765291
MAR04152 | ADP + Pi + succinyl-CoA <=> ATP + CoA + succinate | mitochondria | 6.2.1.5 | (SUCLG1 and SUCLG2) or (SUCLA2 and SUCLG1) | 2943604, 3956747, 9765291
MAR04652 | fumarate + ubiquinol <=> succinate + ubiquinone | mitochondria | 1.3.5.1 | SDHA and SDHB and SDHC and SDHD | 2843227
MAR08743 | FADH2 + fumarate <=> FAD + succinate | mitochondria | 1.3.5.1 | SDHA and SDHB and SDHC and SDHD | -
MAR05297 | AKG + CoA + NAD+ => CO2 + NADH + succinyl-CoA | mitochondria | 1.2.4.2 | DLD and OGDH and DLST | 18004749, 18206986, 3207422
MAR06411 | AKG + H+ + lipoamide => CO2 + S-succinyldihydrolipoamide | mitochondria | 1.2.4.2 | OGDH or DHTKD1 or OGDHL | 10676873 Closed in the default model.
MAR04113 | H+ + oxalosuccinate => AKG + CO2 | peroxisome | 1.1.1.42 | IDH1 or IDH2 | 16489927, 9866202 Closed in the default model.
MAR04149 | ATP + citrate + CoA => acetyl-CoA + ADP + OAA + Pi | cytosol | 2.3.3.8 | ACLY | 1371749, 7417478
MAR04139 | H+ + NADH + OAA => malate + NAD+ | cytosol | 1.1.1.37 | MDH1 or MDH1B | 6625603, 7305925 Closed in the default model.
MAR04408 | fumarate + H2O <=> malate | cytosol | 4.2.1.2 | FH | 7287666
MAR04410 | fumarate + H2O <=> malate | mitochondria | 4.2.1.2 | FH | 7287666
MAR04141 | H+ + NADH + OAA <=> malate + NAD+ | mitochondria | 1.1.1.37 | MDH2 | 6625603, 7305925
MAR04454 | citrate => isocitrate | cytosol | 4.2.1.3 | ACO1 or IREB2 | 15263083, 16511074 Closed in the default model.
MAR00710 | isocitrate + NADP+ => AKG + CO2 + NADPH | cytosol | 1.1.1.42 | IDH1 or IDH2 | 10521434, 15173171 Closed in the default model.
MAR04458 | cis-aconitate + H2O => citrate | mitochondria | 4.2.1.3 | ACO2 or ACO1 | 15263083, 16511074 Closed in the default model.
MAR04145 | citrate + CoA + H+ <=> acetyl-CoA + H2O + OAA | mitochondria | 2.3.3.1, 2.3.3.3 | CS | 12549038
MAR04456 | citrate <=> isocitrate | mitochondria | 4.2.1.3 | ACO2 or ACO1 | 15263083, 16511074
MAR03957 | isocitrate + NAD+ => AKG + CO2 + NADH | mitochondria | 1.1.1.41 | IDH3G or IDH3B or IDH3A | -
MAR03958 | isocitrate + NADP+ => AKG + CO2 + NADPH | mitochondria | 1.1.1.42 | IDH1 or IDH2 | -
MAR05294 | citrate => acetate + OAA | mitochondria | 4.1.-.- | CLYBL | 11741334 Closed in the default model.
MAR04465 | H+ + hydroxypyruvate + NADPH => glycerate + NADP+ | cytosol | 1.1.1.79, 1.1.1.81 | GRHPR | 2689175, 4835376, 8120891, 9463747
MAR08781 | ATP + glycerate => 2-phospho-D-glycerate + ADP + H+ | cytosol | - | - | - Closed in the default model.
MAR04585 | H+ + NADPH + oxalosuccinate => isocitrate + NADP+ | cytosol | 1.1.1.42 | IDH1 or IDH2 | 10521434, 16489927, 9866202 Closed in the default model.
MAR04586 | H+ + NADPH + oxalosuccinate => isocitrate + NADP+ | mitochondria | 1.1.1.42 | IDH1 or IDH2 | 10521434, 16489927, 9866202 Closed in the default model.
MAR04587 | H+ + NADPH + oxalosuccinate => isocitrate + NADP+ | peroxisome | 1.1.1.42 | IDH1 or IDH2 | 10521434, 16489927, 9866202 Closed in the default model.
MAR04588 | H+ + NADH + oxalosuccinate => isocitrate + NAD+ | mitochondria | 1.1.1.42 | IDH1 or IDH2 | 10521434, 16489927, 18484410, 9866202 Closed in the default model.
MAR04589 | cis-aconitate + H2O => isocitrate | mitochondria | 4.2.1.3 | ACO2 or ACO1 | 15263083, 16511074 Closed in the default model.
MAR07706 | glycolate + O2 => glyoxalate + H2O2 | peroxisome | 1.1.3.15 | HAO1 or HAO2 | - Closed in the default model.
MAR07704 | glyoxalate + H2O + O2 => H+ + H2O2 + oxalate | peroxisome | 1.1.3.15 | HAO1 or HAO2 | - Closed in the default model.
MAR08772 | ATP + D-xylulose => ADP + D-xylulose-1-phosphate + H+ | cytosol | 2.7.1.3 | KHK | - Closed in the default model.
MAR08773 | D-xylulose-1-phosphate => DHAP + glycolaldehyde | cytosol | 4.1.2.13 | ALDOC or ALDOB or ALDOA or LOC112694756 | - Closed in the default model.
MAR08775 | glycolaldehyde + H2O + NAD+ => glycolate + 2 H+ + NADH | cytosol | 1.2.1.4, 1.2.1.5 | ALDH3B1 or ALDH3A2 or ALDH3A1 or ALDH3B2 or ALDH9A1 or ALDH7A1 or ALDH1A3 | -
MAR08774 | H+ + hydroxypyruvate => CO2 + glycolaldehyde | cytosol | - | - | -
MAR08777 | H+ + hydroxypyruvate => CO2 + glycolaldehyde | mitochondria | - | - | - Closed in the default model.
MAR08778 | glycolaldehyde + H2O + NAD+ => glycolate + 2 H+ + NADH | mitochondria | 1.2.1.3 | ALDH3A2 or ALDH2 or ALDH1B1 or ALDH9A1 or ALDH7A1 | - Closed in the default model.
MAR08779 | glyoxalate + H+ + NADPH => glycolate + NADP+ | mitochondria | - | GRHPR | -
MAR08780 | glyoxalate + H2O + NAD+ => 2 H+ + NADH + oxalate | cytosol | 1.1.1.27 | LDHB or UEVLD or LDHC or LDHAL6A or LDHD or LDHAL6B | -
MAR08782 | H+ + hydroxypyruvate + NADH => glycerate + NAD+ | cytosol | 1.1.1.79, 1.1.1.81 | GRHPR | -
Hydroxypyruvate Reductase (NADH) | 3 H+ + 2 hydroxypyruvate + NADH => NAD+ + 2 (S)-Glycerate | cytosol | 1.1.1.27 | (LDHB and LDHA) or LDHB or LDHA or LDHC or LDHAL6A or LDHD or LDHAL6B | 14635115, 5635456
Malate Dehydrogenase, Peroxisomal | NAD+ + malate <=> H+ + NADH + OAA | peroxisome | - | - | 17173541
Citrate Lyase | citrate => acetate + OAA | cytosol | 4.1.3.6 | CLYBL | 11741334 Closed in the default model.

Genes: IDH1, IDH2, OXCT1, OXCT2, IDH3G, IDH3B, IDH3A, MDH1, MDH1B, MDH2, CS, SUCLG1, SUCLG2, SUCLA2, ACLY, OGDH, DHTKD1, OGDHL, FH, ACO1, IREB2, ACO2, GRHPR, SDHA, SDHB, SDHC, SDHD, CLYBL, DLD, DLST, HAO1, HAO2, KHK, ALDOC, ALDOB, ALDOA, LOC112694756, ALDH3B1, ALDH3A2, ALDH3A1, ALDH3B2, ALDH9A1, ALDH7A1, ALDH1A3, ALDH2, ALDH1B1, LDHB, UEVLD, LDHC, LDHAL6A, LDHD, LDHAL6B, LDHA